Pathway: Microbial metabolism in diverse environments - Methanolacinia petrolearia (part 2 of 2)
KEGG pathway mpi01120
Organism: Methanolacinia petrolearia (Prokaryotes > Archaea > Methanobacteriota > Methanolacinia)
Derived from the reference map by orthology, which does not show that the pathway is active here.

## Pentose phosphate pathway (Pentose phosphate cycle) (module M00004, partly present)
1. beta-D-Glucose 6-phosphate <=> D-Glucono-1,5-lactone 6-phosphate. Reaction R02736 or R10907. No gene is listed for this step.
2. D-Glucono-1,5-lactone 6-phosphate <=> 6-Phospho-D-gluconate. Reaction R02035. No gene is listed for this step.
3. 6-Phospho-D-gluconate <=> D-Ribulose 5-phosphate. Reaction R01528 or R10221. No gene is listed for this step.
4. D-Ribulose 5-phosphate <=> D-Xylulose 5-phosphate. Reaction R01529. No gene is listed for this step.
5. From the product of step 3: D-Ribulose 5-phosphate <=> D-Ribose 5-phosphate. Reaction R01056 (Mpet_0768), as in step 3 of module M00580.
6. D-Ribose 5-phosphate + D-Xylulose 5-phosphate <=> Sedoheptulose 7-phosphate + D-Glyceraldehyde 3-phosphate. Reaction R01641 (Mpet_1382, Mpet_1383, Mpet_1386, Mpet_1387), as in step 11 of module M00165.
7. Sedoheptulose 7-phosphate + D-Glyceraldehyde 3-phosphate <=> D-Erythrose 4-phosphate + D-Fructose 6-phosphate. Reaction R08575 (Mpet_1384), as in step 9 of module M00165.
8. D-Erythrose 4-phosphate + D-Xylulose 5-phosphate <=> D-Fructose 6-phosphate + D-Glyceraldehyde 3-phosphate. Reaction R01067 (Mpet_1382, Mpet_1383, Mpet_1386, Mpet_1387), as in step 7 of module M00165.
9. D-Fructose 6-phosphate <=> alpha-D-Glucose 6-phosphate. alpha-D-Glucose 6-phosphate <=> D-Fructose 6-phosphate (R13199, EC 5.3.1.9). Catalysed by glucose-6-phosphate isomerase, archaeal: Mpet_2595.
10. alpha-D-Glucose 6-phosphate <=> beta-D-Glucose 6-phosphate (R02739, EC 5.3.1.9). Catalysed by glucose-6-phosphate isomerase, archaeal: Mpet_2595.

## Coenzyme F430 biosynthesis, sirohydrochlorin => coenzyme F430 (module M00836, partly present)
1. Sirohydrochlorin <=> Nickel-sirohydrochlorin. Sirohydrochlorin + Nickel(2+) <=> Nickel-sirohydrochlorin + 2 H+ (R11626, EC 4.99.1.11). Catalysed by sirohydrochlorin cobalto/nickelchelatase: Mpet_1000.
2. Nickel-sirohydrochlorin <=> Nickel-sirohydrochlorin a,c-diamide. Nickel-sirohydrochlorin + 2 ATP + 2 L-Glutamine + 2 H2O <=> Nickel-sirohydrochlorin a,c-diamide + 2 ADP + 2 L-Glutamate + 2 Orthophosphate (R11627, EC 6.3.5.12). Catalysed by Ni-sirohydrochlorin a,c-diamide synthase: Mpet_1003.
3. Nickel-sirohydrochlorin a,c-diamide <=> 15,17(3)-Seco-F430-17(3)-acid. ATP + Nickel-sirohydrochlorin a,c-diamide + 3 Reduced acceptor + H2O <=> ADP + Orthophosphate + 15,17(3)-Seco-F430-17(3)-acid + 3 Acceptor (R11628, EC 6.3.3.7). Catalysed by Ni-sirohydrochlorin a,c-diamide reductive cyclase subunit CfbD: Mpet_1002.
4. 15,17(3)-Seco-F430-17(3)-acid <=> Coenzyme F430. 15,17(3)-Seco-F430-17(3)-acid + ATP <=> Coenzyme F430 + ADP + Orthophosphate (R11629, EC 6.4.1.9). Catalysed by coenzyme F430 synthetase: Mpet_1001.

## Further reactions
  Acetoacetyl-CoA <=> Acetyl-CoA. 2 Acetyl-CoA <=> CoA + Acetoacetyl-CoA (R00238, EC 2.3.1.9). Catalysed by acetyl-CoA C-acetyltransferase: Mpet_0551.
  2-Oxoglutarate <=> L-Glutamate. L-Glutamate + NADP+ + H2O <=> 2-Oxoglutarate + Ammonia + NADPH + H+ (R00248, EC 1.4.1.13, 1.4.1.3). Catalysed by glutamate dehydrogenase (NAD(P)+): Mpet_2295; glutamate synthase (NADPH) small chain: Mpet_2094.
  Glycine <=> L-Serine. 5,10-Methylenetetrahydrofolate + Glycine + H2O <=> Tetrahydrofolate + L-Serine (R00945, EC 2.1.2.1). Catalysed by glycine hydroxymethyltransferase: Mpet_0723.
  2-Phospho-D-glycerate <=> Phosphoenolpyruvate. 2-Phospho-D-glycerate <=> Phosphoenolpyruvate + H2O (R00658, EC 4.2.1.11). Catalysed by enolase 1/2/3: Mpet_0663.
  Phenylacetic acid <=> Phenylacetyl-CoA. ATP + Phenylacetic acid + CoA <=> AMP + Diphosphate + Phenylacetyl-CoA (R02539, EC 6.2.1.30). Catalysed by phenylacetate-CoA ligase: Mpet_0401, Mpet_0402.
  Acetate <=> Acetyl-CoA. ATP + Acetate + CoA <=> AMP + Diphosphate + Acetyl-CoA (R00235, EC 6.2.1.1). Catalysed by acetyl-CoA synthetase: Mpet_1079, Mpet_1080, Mpet_2627.
  CO2 <=> CO. CO + H2O + 2 Oxidized ferredoxin <=> CO2 + 2 Reduced ferredoxin + 2 H+ (R07157, EC 1.2.7.4). Catalysed by anaerobic carbon-monoxide dehydrogenase catalytic subunit: Mpet_0907.
  10-Formyltetrahydrofolate <=> 5,10-Methenyltetrahydrofolate. 5,10-Methenyltetrahydrofolate + H2O <=> 10-Formyltetrahydrofolate + H+ (R01655, EC 3.5.4.9). Catalysed by methylenetetrahydrofolate dehydrogenase (NADP+) / methenyltetrahydrofolate cyclohydrolase: Mpet_0722.
  5,10-Methenyltetrahydrofolate <=> 5,10-Methylenetetrahydrofolate. 5,10-Methylenetetrahydrofolate + NADP+ <=> 5,10-Methenyltetrahydrofolate + NADPH (R01220, EC 1.5.1.5). Catalysed by methylenetetrahydrofolate dehydrogenase (NADP+) / methenyltetrahydrofolate cyclohydrolase: Mpet_0722.
  (2R)-3-Sulfolactate <=> 3-Sulfopyruvate. (2R)-3-Sulfolactate + NAD+ <=> 3-Sulfopyruvate + NADH + H+ (R07136, EC 1.1.1.37). Catalysed by malate dehydrogenase: Mpet_0162, Mpet_1928.
  3-Sulfopyruvate <=> Sulfoacetaldehyde. 3-Sulfopyruvate <=> Sulfoacetaldehyde + CO2 (R05774, EC 4.1.1.79). Catalysed by sulfopyruvate decarboxylase: Mpet_0279.
  Sulfoacetaldehyde <=> Coenzyme M. [Protein]-S-sulfanyl-L-cysteine + Sulfoacetaldehyde + 4 Reduced ferredoxin + 4 H+ <=> [Protein]-L-cysteine + Coenzyme M + 4 Oxidized ferredoxin (R09153, EC 2.8.1.17). Catalysed by sulfoacetaldehyde sulfurtransferase: Mpet_0281.
  L-Aspartate <=> 4-Phospho-L-aspartate. ATP + L-Aspartate <=> ADP + 4-Phospho-L-aspartate (R00480, EC 2.7.2.4). Catalysed by aspartate kinase: Mpet_2650.
  4-Phospho-L-aspartate <=> L-Aspartate 4-semialdehyde. L-Aspartate 4-semialdehyde + Orthophosphate + NADP+ <=> 4-Phospho-L-aspartate + NADPH + H+ (R02291, EC 1.2.1.11). Catalysed by aspartate-semialdehyde dehydrogenase: Mpet_1290.
  3'-Phosphoadenylyl sulfate <=> Sulfite. Thioredoxin + 3'-Phosphoadenylyl sulfate <=> Thioredoxin disulfide + Sulfite + Adenosine 3',5'-bisphosphate (R02021, EC 1.8.4.8). Catalysed by phosphoadenosine phosphosulfate reductase: Mpet_1585.
  Sulfite <=> Hydrogen sulfide. Hydrogen sulfide + 3 NADP+ + 3 H2O <=> Sulfite + 3 NADPH + 3 H+ (R00858, EC 1.8.1.2). Catalysed by anaerobic sulfite reductase subunit C: Mpet_0692.
  Acetylene <=> Ethylene. Acetylene + Reduced ferredoxin + 2 H+ + ATP + H2O <=> Ethylene + Oxidized ferredoxin + ADP + Orthophosphate (R05496, EC 1.18.6.1). Catalysed by nitrogenase molybdenum-iron protein alpha chain: Mpet_0260; nitrogenase iron protein NifH: Mpet_0263, Mpet_2237, Mpet_2379; nitrogenase molybdenum-iron protein beta chain: Mpet_0259.
  Phosphoenolpyruvate <=> Enolpyruvoyl-2-diphospho-5'-guanosine. Phosphoenolpyruvate + GTP <=> Enolpyruvoyl-2-diphospho-5'-guanosine + Diphosphate (R12646, EC 2.7.7.105). Catalysed by 2-phospho-L-lactate/phosphoenolpyruvate guanylyltransferase: Mpet_0719.
  Enolpyruvoyl-2-diphospho-5'-guanosine + 7,8-Didemethyl-8-hydroxy-5-deazariboflavin <=> Dehydro coenzyme F420-0. Enolpyruvoyl-2-diphospho-5'-guanosine + 7,8-Didemethyl-8-hydroxy-5-deazariboflavin <=> GMP + Dehydro coenzyme F420-0 (R12648, EC 2.7.8.28). Catalysed by LPPG:FO 2-phospho-L-lactate transferase: Mpet_1887, Mpet_1889.
  Pyruvate <=> Acetyl-CoA. Pyruvate + CoA + NAD+ <=> Acetyl-CoA + CO2 + NADH + H+ (R00209, EC 1.2.1.104). Catalysed by dihydrolipoyl dehydrogenase: Mpet_2599.
  L-Glutamate <=> L-Glutamine. 2 L-Glutamate + NADP+ <=> L-Glutamine + 2-Oxoglutarate + NADPH + H+ (R00114, EC 1.4.1.13). Catalysed by glutamate synthase (NADPH) small chain: Mpet_2094.
  L-Glutamate <=> 2-Oxoglutarate. L-Glutamate + NAD+ + H2O <=> 2-Oxoglutarate + Ammonia + NADH + H+ (R00243, EC 1.4.1.3). Catalysed by glutamate dehydrogenase (NAD(P)+): Mpet_2295.
  2-Oxoglutarate <=> Succinyl-CoA. 2-Oxoglutarate + CoA + NAD+ <=> Succinyl-CoA + CO2 + NADH + H+ (R08549, EC 1.2.1.105). Catalysed by dihydrolipoyl dehydrogenase: Mpet_2599.
  L-Glutamate <=> 4-Aminobutanoate. L-Glutamate <=> 4-Aminobutanoate + CO2 (R00261, EC 4.1.1.15). Catalysed by glutamate decarboxylase: Mpet_2428.
  L-Glutamate <=> L-Glutamyl-tRNA(Glu). tRNA(Glu) + L-Glutamate + ATP <=> L-Glutamyl-tRNA(Glu) + Diphosphate + AMP (R05578, EC 6.1.1.17). Catalysed by glutamyl-tRNA synthetase: Mpet_0764.
  L-Glutamyl-tRNA(Glu) <=> (S)-4-Amino-5-oxopentanoate. L-Glutamyl-tRNA(Glu) + NADPH + H+ <=> (S)-4-Amino-5-oxopentanoate + tRNA(Glu) + NADP+ (R04109, EC 1.2.1.70). Catalysed by glutamyl-tRNA reductase: Mpet_1529.
  (S)-4-Amino-5-oxopentanoate <=> 5-Aminolevulinate. 5-Aminolevulinate <=> (S)-4-Amino-5-oxopentanoate (R02272, EC 5.4.3.8). Catalysed by glutamate-1-semialdehyde 2,1-aminomutase: Mpet_1527.
  5-Aminolevulinate <=> Porphobilinogen. 2 5-Aminolevulinate <=> Porphobilinogen + 2 H2O (R00036, EC 4.2.1.24). Catalysed by porphobilinogen synthase: Mpet_1528.
  Porphobilinogen <=> Hydroxymethylbilane. 4 Porphobilinogen + H2O <=> Hydroxymethylbilane + 4 Ammonia (R00084, EC 2.5.1.61). Catalysed by hydroxymethylbilane synthase: Mpet_1526.
  Hydroxymethylbilane <=> Uroporphyrinogen III. Hydroxymethylbilane <=> Uroporphyrinogen III + H2O (R03165, EC 4.2.1.75). Catalysed by uroporphyrinogen-III synthase: Mpet_0390.
  Uroporphyrinogen III <=> Precorrin 2. 2 S-Adenosyl-L-methionine + Uroporphyrinogen III <=> 2 S-Adenosyl-L-homocysteine + Precorrin 2 (R03194, EC 2.1.1.107). Catalysed by uroporphyrin-III C-methyltransferase: Mpet_1525.
  3-Phospho-D-glycerate <=> 3-Phosphonooxypyruvate. 3-Phospho-D-glycerate + NAD+ <=> 3-Phosphonooxypyruvate + NADH + H+ (R01513, EC 1.1.1.95). Catalysed by D-3-phosphoglycerate dehydrogenase / 2-oxoglutarate reductase: Mpet_0343.
  D-Ribose 5-phosphate <=> 5-Phospho-alpha-D-ribose 1-diphosphate. ATP + D-Ribose 5-phosphate <=> AMP + 5-Phospho-alpha-D-ribose 1-diphosphate (R01049, EC 2.7.6.1). Catalysed by ribose-phosphate pyrophosphokinase: Mpet_0208.
  L-Serine <=> 5,10-Methylenetetrahydromethanopterin. L-Serine + 5,6,7,8-Tetrahydromethanopterin <=> 5,10-Methylenetetrahydromethanopterin + Glycine + H2O (R09099, EC 2.1.2.1). Catalysed by glycine hydroxymethyltransferase: Mpet_0723.
  2-Phospho-D-glycerate <=> 3-Phospho-D-glycerate (R01518, EC 5.4.2.11, 5.4.2.12). Catalysed by 2,3-bisphosphoglycerate-dependent phosphoglycerate mutase: Mpet_2733; 2,3-bisphosphoglycerate-independent phosphoglycerate mutase: Mpet_0068.
  alpha-D-Glucose 6-phosphate <=> beta-D-Fructose 6-phosphate (R02740, EC 5.3.1.9). Catalysed by glucose-6-phosphate isomerase, archaeal: Mpet_2595.
  4-Hydroxybenzoate <=> Phenol. 4-Hydroxybenzoate <=> Phenol + CO2 (R01238, EC 4.1.1.61). Catalysed by flavin prenyltransferase: Mpet_1885.
  Formate <=> CO2. Formate + Coenzyme F420 <=> CO2 + Reduced coenzyme F420 (R10797, EC 1.17.98.3). Catalysed by formate dehydrogenase (coenzyme F420) beta subunit: Mpet_1035, Mpet_1047, Mpet_1627; formate dehydrogenase (coenzyme F420) alpha subunit: Mpet_1036, Mpet_1048, Mpet_1628.
  Formylmethanofuran <=> Formate. Formylmethanofuran + H2O <=> Formate + Methanofuran (R08060, EC 1.2.7.12). Catalysed by formylmethanofuran dehydrogenase subunit A: Mpet_1632, Mpet_2435, Mpet_2467; formylmethanofuran dehydrogenase subunit B: Mpet_1631, Mpet_1635, Mpet_2436, Mpet_2468; formylmethanofuran dehydrogenase subunit C: Mpet_1633, Mpet_2421, Mpet_2466; formylmethanofuran dehydrogenase subunit D: Mpet_1630, Mpet_1634, Mpet_2469; 4Fe-4S ferredoxin: Mpet_2474, Mpet_2480; 4Fe-4S ferredoxin: Mpet_2475; formylmethanofuran dehydrogenase subunit E: Mpet_0030, Mpet_1986.
  Links Coenzyme M + 5-Methyl-H4SPT and 2-(Methylthio)ethanesulfonate + Tetrahydrosarcinapterin. 5-Methyl-H4SPT + Coenzyme M + 2 Sodium cation(side 1) <=> Tetrahydrosarcinapterin + 2-(Methylthio)ethanesulfonate + 2 Sodium cation(side 2) (R12291, EC 7.2.1.4). Catalysed by tetrahydromethanopterin S-methyltransferase subunit A: Mpet_2408, Mpet_2410; tetrahydromethanopterin S-methyltransferase subunit B: Mpet_2411; tetrahydromethanopterin S-methyltransferase subunit C: Mpet_2412; tetrahydromethanopterin S-methyltransferase subunit D: Mpet_2413; tetrahydromethanopterin S-methyltransferase subunit E: Mpet_2414; tetrahydromethanopterin S-methyltransferase subunit F: Mpet_2409; tetrahydromethanopterin S-methyltransferase subunit H: Mpet_2407.
  Formaldehyde <=> 5,10-Methylenetetrahydromethanopterin. 5,6,7,8-Tetrahydromethanopterin + Formaldehyde <=> 5,10-Methylenetetrahydromethanopterin + H2O (R08058, EC 4.2.1.147). Catalysed by bifunctional enzyme Fae/Hps: Mpet_0801.
  Methylamine <=> N-Methyl-L-glutamate. Methylamine + L-Glutamate <=> Ammonia + N-Methyl-L-glutamate (R01586, EC 2.1.1.21). Catalysed by methylamine---glutamate N-methyltransferase subunit C: Mpet_1731.
  Coenzyme F420 <=> Reduced coenzyme F420. Coenzyme F420 + Hydrogen <=> Reduced coenzyme F420 (R03025, EC 1.12.98.1). Catalysed by coenzyme F420 hydrogenase subunit alpha: Mpet_0590; coenzyme F420 hydrogenase subunit beta: Mpet_0593, Mpet_1260; coenzyme F420 hydrogenase subunit delta: Mpet_0591, Mpet_1994; coenzyme F420 hydrogenase subunit gamma: Mpet_0592.
  L-Aspartate 4-semialdehyde <=> (2S,4S)-4-Hydroxy-2,3,4,5-tetrahydrodipicolinate. L-Aspartate 4-semialdehyde + Pyruvate <=> (2S,4S)-4-Hydroxy-2,3,4,5-tetrahydrodipicolinate + H2O (R10147, EC 4.3.3.7). Catalysed by 4-hydroxy-tetrahydrodipicolinate synthase: Mpet_1287.
  Ammonia <=> L-Glutamine. ATP + L-Glutamate + Ammonia <=> ADP + Orthophosphate + L-Glutamine (R00253, EC 6.3.1.2). Catalysed by glutamine synthetase: Mpet_1254.
  Hydrogen sulfide <=> Sulfite. Sulfite + 3 NADH + 3 H+ <=> Hydrogen sulfide + 3 NAD+ + 3 H2O (R10146). Catalysed by anaerobic sulfite reductase subunit C: Mpet_0692.
  Nitrogen <=> Ammonia. 16 ATP + Nitrogen + 8 Reduced ferredoxin + 8 H+ + 16 H2O <=> 16 Orthophosphate + 16 ADP + 8 Oxidized ferredoxin + 2 Ammonia + Hydrogen (R05185, EC 1.18.6.1). Catalysed by nitrogenase molybdenum-iron protein alpha chain: Mpet_0260; nitrogenase iron protein NifH: Mpet_0263, Mpet_2237, Mpet_2379; nitrogenase molybdenum-iron protein beta chain: Mpet_0259.
  Carbamoyl phosphate <=> Ammonia + CO2. ATP + Ammonia + HCO3- <=> ADP + Carbamoyl phosphate + H2O (R00150, EC 2.7.2.2). Catalysed by carbamate kinase: Mpet_0185.
  UDP-glucose <=> UDP-glucuronate. UDP-glucose + H2O + 2 NAD+ <=> UDP-glucuronate + 2 NADH + 2 H+ (R00286, EC 1.1.1.22). Catalysed by UDPglucose 6-dehydrogenase: Mpet_1016, Mpet_1355.
  D-Fructose 1-phosphate <=> Glycerone phosphate. D-Fructose 1-phosphate <=> Glycerone phosphate + D-Glyceraldehyde (R02568, EC 4.1.2.13). Catalysed by fructose-bisphosphate aldolase / 6-deoxy-5-ketofructose 1-phosphate synthase: Mpet_1339; fructose-bisphosphate aldolase / 2-amino-3,7-dideoxy-D-threo-hept-6-ulosonate synthase: Mpet_2705, Mpet_2706.
  D-Glucose 1-phosphate <=> alpha-D-Glucose 6-phosphate (R00959, EC 5.4.2.2). Catalysed by phosphomannomutase / phosphoglucomutase: Mpet_1868.
  Benzoyl phosphate <=> Benzoate. Benzoyl phosphate + H2O <=> Benzoate + Orthophosphate (R01421, EC 3.6.1.7). Catalysed by acylphosphatase: Mpet_0408.
  O-Phospho-L-homoserine <=> L-Threonine. O-Phospho-L-homoserine + H2O <=> L-Threonine + Orthophosphate (R01466, EC 4.2.3.1). Catalysed by threonine synthase: Mpet_2678.
  L-Threonine <=> Glycine. L-Threonine <=> Glycine + Acetaldehyde (R00751, EC 4.1.2.48). Catalysed by threonine aldolase: Mpet_1225.
  L-Homoserine <=> L-Aspartate 4-semialdehyde. L-Homoserine + NAD+ <=> L-Aspartate 4-semialdehyde + NADH + H+ (R01773, EC 1.1.1.3). Catalysed by homoserine dehydrogenase: Mpet_1242.
  L-Homoserine <=> L-Aspartate 4-semialdehyde. L-Homoserine + NADP+ <=> L-Aspartate 4-semialdehyde + NADPH + H+ (R01775, EC 1.1.1.3). Catalysed by homoserine dehydrogenase: Mpet_1242.
  N-Succinyl-LL-2,6-diaminoheptanedioate <=> LL-2,6-Diaminoheptanedioate. N-Succinyl-LL-2,6-diaminoheptanedioate + H2O <=> Succinate + LL-2,6-Diaminoheptanedioate (R02734, EC 3.5.1.18). Catalysed by succinyl-diaminopimelate desuccinylase: Mpet_1278.
  LL-2,6-Diaminoheptanedioate <=> meso-2,6-Diaminoheptanedioate (R02735, EC 5.1.1.7). Catalysed by diaminopimelate epimerase: Mpet_1900.
  meso-2,6-Diaminoheptanedioate <=> L-Lysine. meso-2,6-Diaminoheptanedioate <=> L-Lysine + CO2 (R00451, EC 4.1.1.20). Catalysed by diaminopimelate decarboxylase: Mpet_0704.
  Vanillate <=> 3,4-Dihydroxybenzoate. Vanillate + Cob(I)alamin <=> 3,4-Dihydroxybenzoate + Methylcobalamin (R07668, EC 2.1.1.382). Catalysed by methoxylated aromatic compound---corrinoid protein Co-methyltransferase: Mpet_2558.
  L-Fuculose 1-phosphate <=> (S)-Lactaldehyde + Glycerone phosphate. L-Fuculose 1-phosphate <=> Glycerone phosphate + (S)-Lactaldehyde (R02262, EC 4.1.2.17). Catalysed by L-fuculose-phosphate aldolase: Mpet_1693.
  2-Carboxy-2,5-dihydro-5-oxofuran-2-acetate <=> 2-Oxo-2,3-dihydrofuran-5-acetate. 2-Carboxy-2,5-dihydro-5-oxofuran-2-acetate <=> 2-Oxo-2,3-dihydrofuran-5-acetate + CO2 (R03470, EC 4.1.1.44). Catalysed by 4-carboxymuconolactone decarboxylase: Mpet_2481, Mpet_2518.
  2,3,4,5-Tetrahydrodipicolinate <=> (2S,4S)-4-Hydroxy-2,3,4,5-tetrahydrodipicolinate. 2,3,4,5-Tetrahydrodipicolinate + NAD+ + H2O <=> (2S,4S)-4-Hydroxy-2,3,4,5-tetrahydrodipicolinate + NADH + H+ (R04198, EC 1.17.1.8). Catalysed by 4-hydroxy-tetrahydrodipicolinate reductase: Mpet_1288.
  2,3,4,5-Tetrahydrodipicolinate <=> (2S,4S)-4-Hydroxy-2,3,4,5-tetrahydrodipicolinate. 2,3,4,5-Tetrahydrodipicolinate + NADP+ + H2O <=> (2S,4S)-4-Hydroxy-2,3,4,5-tetrahydrodipicolinate + NADPH + H+ (R04199, EC 1.17.1.8). Catalysed by 4-hydroxy-tetrahydrodipicolinate reductase: Mpet_1288.
  N-Succinyl-LL-2,6-diaminoheptanedioate <=> N-Succinyl-2-L-amino-6-oxoheptanedioate. N-Succinyl-LL-2,6-diaminoheptanedioate + 2-Oxoglutarate <=> N-Succinyl-2-L-amino-6-oxoheptanedioate + L-Glutamate (R04475, EC 2.6.1.17). Catalysed by acetylornithine/N-succinyldiaminopimelate aminotransferase: Mpet_2386.
  2,4-Diamino-6-nitrotoluene <=> 2,4-Diamino-6-hydroxylaminotoluene (R08034, EC 1.2.7.1, 1.2.7.4). Catalysed by pyruvate ferredoxin oxidoreductase alpha subunit: Mpet_0569, Mpet_2665; pyruvate ferredoxin oxidoreductase beta subunit: Mpet_0568, Mpet_2666; pyruvate ferredoxin oxidoreductase delta subunit: Mpet_0571, Mpet_2664; pyruvate ferredoxin oxidoreductase gamma subunit: Mpet_0570, Mpet_2663; anaerobic carbon-monoxide dehydrogenase catalytic subunit: Mpet_0907.

## Other genes on the map
  Mpet_1904: methyl coenzyme M reductase system, component A2 [K00400]
  Mpet_2417: methyl-coenzyme M reductase I operon protein C [K03421]
  Mpet_2418: methyl-coenzyme M reductase operon protein D [K03422]

## Modules complete in this genome
  F420 biosynthesis, archaea (M00378)
  Incomplete reductive citrate cycle, acetyl-CoA => oxoglutarate (M00620)
  2-Oxocarboxylic acid chain extension, 2-oxoglutarate => 2-oxoadipate => 2-oxopimelate => 2-oxosuberate (M00608)
  Methanogenesis, CO2 => methane (M00567)
  Pentose phosphate pathway, archaea, fructose-6P => ribose-5P (M00580)
  CAM (Crassulacean acid metabolism), dark (M00168)
  Nitrogen fixation, nitrogen => ammonia (M00175)

## Related pathways
  Glycolysis / Gluconeogenesis; Citrate cycle (TCA cycle); Pentose phosphate pathway; Fructose and mannose metabolism; Purine metabolism; Glycine, serine and threonine metabolism; Lysine biosynthesis; Lysine degradation; Tyrosine metabolism; Phenylalanine metabolism; Benzoate degradation; Inositol phosphate metabolism; Pyruvate metabolism; Aminobenzoate degradation; Glyoxylate and dicarboxylate metabolism; Nitrotoluene degradation; Methane metabolism; Carbon fixation by Calvin cycle; Other carbon fixation pathways; Vitamin B6 metabolism; Nicotinate and nicotinamide metabolism; Nitrogen metabolism; Sulfur metabolism
